Path2Models BMID000000140349: Thiamine metabolism
Organism: Neisseria meningitidis (strain alpha14)
11 reactions and 11 genes.
The model assigns no subsystems; reactions are grouped by the KEGG pathway of their KEGG reaction, so a group may be only a fragment of its pathway. Arrows are two-way because the pipeline did not curate directions.

reaction | equation | compartment | EC | gene rule | PMID
glycine oxidase | 2-iminoacetate ⇌ glycine | intracellular | 1.4.3.19 | NMO_0098 | -
L-cysteine:[ThiI] sulfurtransferase | L-cysteine zwitterion + [Enzyme]-cysteine ⇌ L-alanine zwitterion + [Enzyme]-S-sulfanylcysteine | intracellular | 2.8.1.7 | NMO_1219 | -
ATP:4-amino-2-methyl-5-phosphomethylpyrimidine phosphotransferase | 2-Methyl-4-amino-5-hydroxymethylpyrimidine diphosphate + ADP ⇌ ATP + 4-amino-2-methyl-5-phosphonatomethylpyrimidine(2-) | intracellular | 2.7.4.7 | NMO_1443 or MetaCyc_GJMX_1434_MONOMER | -
ATP:4-amino-5-hydroxymethyl-2-methylpyrimidine 5-phosphotransferase | H(+) + ADP + 4-amino-2-methyl-5-phosphonatomethylpyrimidine(2-) ⇌ ATP + 4-amino-5-hydroxymethyl-2-methylpyrimidine | intracellular | 2.7.1.49 | NMO_1443 or MetaCyc_GJMX_1434_MONOMER | -
R03472 | 4-amino-5-hydroxymethyl-2-methylpyrimidine ⇌ 5-amino-1-(5-phosphonato-D-ribosyl)imidazol-3-ium | intracellular | - | NMO_0127 | -
2-methyl-4-amino-5-hydroxymethylpyrimidine-diphosphate:4-methyl-5-(2-phosphoethyl)-thiazole 2-methyl-4-aminopyridine-5-methenyltransferase | H(+) + 2-Methyl-4-amino-5-hydroxymethylpyrimidine diphosphate + 4-methyl-5-(2-phosphonatooxyethyl)thiazole(2-) ⇌ diphosphate(3-) + thiamine(1+) monophosphate(2-) | intracellular | 2.5.1.3 | NMO_0097 or MetaCyc_GJMX_100_MONOMER | -
ATP:thiamin-phosphate phosphotransferase | ATP + thiamine(1+) monophosphate(2-) ⇌ ADP + Thiamine diphosphate | intracellular | 2.7.4.16 | NMO_1656 or MetaCyc_GJMX_1652_MONOMER | -
Thiamin diphosphate phosphohydrolase | H2O + Thiamine diphosphate ⇌ H(+) + thiamine(1+) monophosphate(2-) + phosphate | intracellular | 3.6.1.15 | NMO_1656 | -
1-Deoxy-D-xylulose-5-phosphate pyruvate-lyase (carboxylating) | H(+) + pyruvate + D-glyceraldehyde 3-phosphate ⇌ CO(2) + 1-deoxy-D-xylulose 5-phosphate(2-) | intracellular | 2.2.1.7 | NMO_0299 or MetaCyc_GJMX_302_MONOMER | -
2-(2-carboxy-4-methylthiazol-5-yl)ethyl phosphate isomerase | 2-(2-carboxy-4-methylthiazol-5-yl)ethyl phosphate ⇌ (R,Z)- 2-(2-carboxy-4-methylthiazol-5(2H)-ylidene)ethyl phosphate | intracellular | 5.3.99.10 | - | -
ATP:4-methyl-5-(2-hydroxyethyl)-thiazole 2-phosphotransferase | H(+) + ADP + 4-methyl-5-(2-phosphonatooxyethyl)thiazole(2-) ⇌ ATP + 5-(2-hydroxyethyl)-4-methylthiazole | intracellular | 2.7.1.50 | MetaCyc_GJMX_100_MONOMER | -

Genes: NMO_1656, MetaCyc_GJMX_1652_MONOMER, NMO_0098, NMO_1219, NMO_0127, NMO_1443, MetaCyc_GJMX_1434_MONOMER, NMO_0097, MetaCyc_GJMX_100_MONOMER, NMO_0299, MetaCyc_GJMX_302_MONOMER